Starch and sucrose metabolism in Staphylococcus aureus subsp. aureus JH9
Subsystem of 359786.13 (emmamglass/PATHGENN), a genome-scale metabolic model of Staphylococcus aureus subsp. aureus JH9. It holds 13 reactions and 16 genes.
The model file names no subsystems; reactions are grouped by the subsystem or pathway that their identifiers have in BiGG, VMH, KEGG or MetaCyc, so a group may be only a fragment of its pathway.
The model names genes by KEGG entries, such as vhl:BME96_14850. These are probably homologs, not this organism's own genes.

- TRHL + Protein N-pros-phosphohistidine <=> Trehalose 6-phosphate + Protein histidine in the cytosol. rxn11965 (EC 2.7.1.69), encoded by vhl:BME96_14850 or sah:SaurJH1_0508 or sau:SA1255.
- Trehalose 6-phosphate + H2O <=> ALPHA-D-GLUCOSE + 6-O-phosphonato-alpha-D-glucopyranose in the cytosol. Alpha,Alpha-Trehalose-6-Phosphate Phosphoglucohydrolase (EC 3.2.1.122), encoded by sau:SA0433.
- Sucrose + H2O <=> ALPHA-D-GLUCOSE + FRUCTOSE in the cytosol. R06088 (EC 3.2.1.20, 3.2.1.26, 3.2.1.48), encoded by sau:SA1846 or dco:SAMEA4475696_1400 or sah:SaurJH1_1595.
- H2O + Maltose <=> 2 ALPHA-D-GLUCOSE in the cytosol. maltose glucohydrolase (EC 3.2.1.20), encoded by dco:SAMEA4475696_1400 or sah:SaurJH1_1595.
- FRUCTOSE + ATP <=> ADP + H+ + 6-O-phosphonato-beta-D-fructofuranose in the cytosol. Hexokinase (EC 2.7.1.1, 2.7.1.4), encoded by sau:SA1845.
- Maltose + Protein N-pros-phosphohistidine <=> maltose-6-phosphate + Protein histidine in the cytosol. Protein-N(pai)-phosphohistidine:sugar N(pai)-phosphotransferase (EC 2.7.1.69), encoded by vhl:BME96_14850 or sau:SA2114 or sau:SA1255 or sau:SA0233.
- Sucrose + Protein N-pros-phosphohistidine <=> 6-Phosphosucrose + Protein histidine in the cytosol. R06212 (EC 2.7.1.69), encoded by sau:SA0186 or sau:SA2167.
- 6-Phosphosucrose + H2O <=> D-glucose-6-phosphate + D-Fructose in the cytosol. Beta-Fructofuranosidase (EC 3.2.1.26), encoded by sau:SA1846.
- H2O + 6-Phosphosucrose => Phosphate + Sucrose in the cytosol. Sucrose-Phosphatase (EC 3.1.3.24), encoded by pdg:BCM40_13665.
- beta-D-Glucose 1-phosphate <=> beta-D-Glucose 6-phosphate in the cytosol. beta-D-Glucose 1-phosphate 1,6-phosphomutase (EC 5.4.2.6), encoded by fse:DI487_13995.
- UDPglucuronate <=> UDPgalacturonate in the cytosol. UDP glucuronic epimerase (EC 5.1.3.6), encoded by deo:CAY53_10930.
- D-Glucoside + H2O <=> ROH + D-Glucose in the cytosol. D-Glucoside glucohydrolase (EC 3.2.1.21), encoded by mfol:DXT68_14260.
- CELB + H2O <=> 2 beta-D-Glucose in the cytosol. Cellobiose Glucohydrolase (EC 3.2.1.21), encoded by mfol:DXT68_14260.